Glycine, serine and threonine metabolism - Acinetobacter baumannii AC29
KEGG pathway abw00260
Organism: Acinetobacter baumannii AC29 (Prokaryotes > Bacteria > other Gammaproteobacteria > Acinetobacter)
Derived from the reference map by orthology, which does not show that the pathway is active here.
Class: Metabolism > Amino acid metabolism

Serine is derived from 3-phospho-D-glycerate, an intermediate of glycolysis, and glycine is derived from serine. Threonine is an essential amino acid, which animals cannot synthesize. In bacteria and plants, threonine is derived from aspartate.

Threonine biosynthesis, aspartate => homoserine => threonine (module M00018, complete in this genome):
1) L-Aspartate => 4-Phospho-L-aspartate. ATP + L-Aspartate <=> ADP + 4-Phospho-L-aspartate (R00480, EC 2.7.2.4). Catalysed by aspartate kinase: BL01_15565.
2) 4-Phospho-L-aspartate => L-Aspartate 4-semialdehyde. L-Aspartate 4-semialdehyde + Orthophosphate + NADP+ <=> 4-Phospho-L-aspartate + NADPH + H+ (R02291, EC 1.2.1.11). Catalysed by aspartate-semialdehyde dehydrogenase: BL01_13045.
3) L-Aspartate 4-semialdehyde <=> L-Homoserine. L-Homoserine + NAD+ <=> L-Aspartate 4-semialdehyde + NADH + H+ (R01773, EC 1.1.1.3). Catalysed by homoserine dehydrogenase: BL01_17725, BL01_08160. Alternatively: L-Homoserine + NADP+ <=> L-Aspartate 4-semialdehyde + NADPH + H+ (R01775, EC 1.1.1.3). Catalysed by homoserine dehydrogenase: BL01_17725, BL01_08160.
4) L-Homoserine => O-Phospho-L-homoserine. ATP + L-Homoserine <=> ADP + O-Phospho-L-homoserine (R01771, EC 2.7.1.39). Catalysed by phosphoserine / homoserine phosphotransferase: BL01_05445; homoserine kinase type II: BL01_09890.
5) O-Phospho-L-homoserine => L-Threonine. O-Phospho-L-homoserine + H2O <=> L-Threonine + Orthophosphate (R01466, EC 4.2.3.1). Catalysed by threonine synthase: BL01_17720.

Serine biosynthesis, glycerate-3P => serine (module M00020, complete in this genome):
1) 3-Phospho-D-glycerate <=> 3-Phosphonooxypyruvate. 3-Phospho-D-glycerate + NAD+ <=> 3-Phosphonooxypyruvate + NADH + H+ (R01513, EC 1.1.1.95). Catalysed by D-3-phosphoglycerate dehydrogenase / 2-oxoglutarate reductase: BL01_10380, BL01_16350.
2) 3-Phosphonooxypyruvate <=> O-Phospho-L-serine. O-Phospho-L-serine + 2-Oxoglutarate <=> 3-Phosphonooxypyruvate + L-Glutamate (R04173, EC 2.6.1.52). Catalysed by phosphoserine aminotransferase: BL01_05905.
3) O-Phospho-L-serine => L-Serine. O-Phospho-L-serine + H2O <=> L-Serine + Orthophosphate (R00582, EC 3.1.3.3). Catalysed by phosphoserine phosphatase: BL01_06975; phosphoserine / homoserine phosphotransferase: BL01_05445.

Betaine biosynthesis, choline => betaine (module M00555, complete in this genome):
1) Choline => Betaine aldehyde. Choline + Acceptor <=> Betaine aldehyde + Reduced acceptor (R01025, EC 1.1.99.1). Catalysed by choline dehydrogenase: BL01_11340.
2) Betaine aldehyde => Betaine. Betaine aldehyde + NAD+ + H2O <=> Betaine + NADH + 2 H+ (R02565, EC 1.2.1.8). Catalysed by betaine-aldehyde dehydrogenase: BL01_11345. Alternatively: Betaine aldehyde + NADP+ + H2O <=> Betaine + NADPH + 2 H+ (R02566, EC 1.2.1.8). Catalysed by betaine-aldehyde dehydrogenase: BL01_11345.

Further reactions:
L-Aspartate 4-semialdehyde => L-2,4-Diaminobutanoate. L-Glutamate + L-Aspartate 4-semialdehyde <=> 2-Oxoglutarate + L-2,4-Diaminobutanoate (R06977, EC 2.6.1.76). Catalysed by diaminobutyrate-2-oxoglutarate transaminase: BL01_06545.
Glycine <=> L-Serine. 5,10-Methylenetetrahydrofolate + Glycine + H2O <=> Tetrahydrofolate + L-Serine (R00945, EC 2.1.2.1). Catalysed by glycine hydroxymethyltransferase: glyA (BL01_09015).
L-Serine => Pyruvate. L-Serine <=> Pyruvate + Ammonia (R00220, EC 4.3.1.17, 4.3.1.19). Catalysed by L-serine dehydratase: BL01_18060; threonine dehydratase: BL01_00465, BL01_13950.
Dihydrolipoylprotein => Lipoylprotein. Dihydrolipoylprotein + NAD+ <=> Lipoylprotein + NADH + H+ (R03815, EC 1.8.1.4). Catalysed by dihydrolipoyl dehydrogenase: BL01_10975, BL01_05080, BL01_08200.
L-2,4-Diaminobutanoate => 1,3-Diaminopropane. L-2,4-Diaminobutanoate <=> 1,3-Diaminopropane + CO2 (R07650, EC 4.1.1.86). Catalysed by L-2,4-diaminobutyrate decarboxylase: BL01_06550.
Aminoacetone => Methylglyoxal. Aminoacetone + H2O + Oxygen <=> Methylglyoxal + Ammonia + Hydrogen peroxide (R02529, EC 1.4.3.21). Catalysed by primary-amine oxidase: tynA (BL01_00770).
L-Allothreonine => L-2-Amino-3-oxobutanoic acid. L-Allothreonine + NADP+ <=> L-2-Amino-3-oxobutanoic acid + NADPH + H+ (R10851, EC 1.1.1.381). Catalysed by 3-hydroxy acid dehydrogenase / malonic semialdehyde reductase: BL01_06245.
L-Threonine => 2-Oxobutanoate. L-Threonine <=> 2-Oxobutanoate + Ammonia (R00996, EC 4.3.1.19). Catalysed by threonine dehydratase: BL01_00465, BL01_13950.
D-Serine <=> Pyruvate. D-Serine <=> Pyruvate + Ammonia (R00221, EC 4.3.1.18). Catalysed by D-serine dehydratase: BL01_11580.
L-Serine => Phosphatidylserine. CDP-diacylglycerol + L-Serine <=> CMP + Phosphatidylserine (R01800, EC 2.7.8.8). Catalysed by CDP-diacylglycerol---serine O-phosphatidyltransferase: BL01_17430.
L-Serine => L-Tryptophan. L-Serine + Indoleglycerol phosphate <=> L-Tryptophan + D-Glyceraldehyde 3-phosphate + H2O (R02722, EC 4.2.1.20). Catalysed by tryptophan synthase alpha chain: BL01_10655; tryptophan synthase beta chain: BL01_10680, BL01_08250.
D-Glycerate <=> Hydroxypyruvate. D-Glycerate + NAD+ <=> Hydroxypyruvate + NADH + H+ (R01388, EC 1.1.1.81). Catalysed by glyoxylate/hydroxypyruvate/2-ketogluconate reductase: BL01_09305.
D-Glycerate <=> Hydroxypyruvate. D-Glycerate + NADP+ <=> Hydroxypyruvate + NADPH + H+ (R01392, EC 1.1.1.79, 1.1.1.81). Catalysed by glyoxylate/hydroxypyruvate/2-ketogluconate reductase: BL01_09305.
D-Glycerate => 2-Phospho-D-glycerate. D-Glycerate + ATP <=> 2-Phospho-D-glycerate + ADP (R08572, EC 2.7.1.165). Catalysed by glycerate 2-kinase: BL01_05780.
2-Phospho-D-glycerate <=> 3-Phospho-D-glycerate (R01518, EC 5.4.2.12). Catalysed by 2,3-bisphosphoglycerate-independent phosphoglycerate mutase: BL01_17690.

Other genes on the map:
BL01_18800: glycine cleavage system protein H [K02437]

Modules complete in this genome:
Serine biosynthesis, glycerate-3P => serine (M00020)
Threonine biosynthesis, aspartate => homoserine => threonine (M00018)
Betaine biosynthesis, choline => betaine (M00555)
